Nucleotide interconversion in Dietzia cinnamea NBRC 102147
Subsystem of AGORA2 Dietzia cinnamea NBRC 102147, a genome-scale metabolic model of Dietzia cinnamea NBRC 102147, version 2.01. It holds 47 reactions and 27 genes.

1. Adenylate Kinase, EC 2.7.4.3
   AMP + ATP ⇌ 2 ADP  (cytosol)
   Genes: DCI01S_RS05435

2. Adenylate Cyclase, EC 4.6.1.1
   ATP → 3,5-cyclic AMP(1-) + Diphosphate  (cytosol)
   Genes: DCI01S_RS11095 or DCI01S_RS11095

3. ADPribose Diphosphatase, EC 3.6.1.13
   ADPribose + H2O → AMP + 2 H+ + alpha-D-Ribose 5-phosphate  (cytosol)
   Genes: DCI01S_RS08650 or DCI01S_RS16170

4. Adenylosuccinate Synthase, EC 6.3.4.4
   L-aspartate + GTP + IMP → N6-(1,2-Dicarboxyethyl)-AMP + GDP + 2 H+ + phosphate  (cytosol)
   Genes: DCI01S_RS15030

5. 3, 5-Bisphosphate Nucleotidase, EC 3.1.3.7, 3.1.3.97
   H2O + adenosine 3,5-bismonophosphate(4-) → AMP + phosphate  (cytosol)

6. Cytidylate Kinase (CMP), EC 2.7.4.14, 2.7.4.25
   ATP + CMP ⇌ ADP + CDP  (cytosol)
   Genes: DCI01S_RS08620

7. Nucleoside-Diphosphate Kinase (ATP:CDP), EC 2.7.4.6
   ATP + CDP ⇌ ADP + CTP  (cytosol)
   Genes: DCI01S_RS06595

8. Ribonucleoside-Diphosphate Reductase (CDP), EC 1.17.4.1
   CDP + Reduced thioredoxin → dCDP + H2O + Oxidized thioredoxin  (cytosol)
   Genes: DCI01S_RS12915 and DCI01S_RS12925 and DCI01S_RS12920

9. Cytidylate Kinase (dCMP), EC 2.7.4.13, 2.7.4.14, 2.7.4.25
   ATP + dCMP ⇌ ADP + dCDP  (cytosol)
   Genes: DCI01S_RS08620

10. Nucleoside-Diphosphate Kinase (ATP:dCDP), EC 2.7.4.6
   ATP + dCDP ⇌ ADP + dCTP  (cytosol)
   Genes: DCI01S_RS06595

11. Deoxyguanylate Kinase (dGMP:ATP), EC 2.7.4.12, 2.7.4.13, 2.7.4.8
   ATP + dGMP ⇌ ADP + dGDP  (cytosol)
   Genes: DCI01S_RS07575

12. Nucleoside-Diphosphate Kinase (ATP:dGDP), EC 2.7.4.6
   ATP + dGDP ⇌ ADP + dGTP  (cytosol)
   Genes: DCI01S_RS06595

13. Nucleoside triphosphate tripolyhydrolase, EC 3.1.5.1
   dGTP + H2O → Deoxyguanosine + triphosphate(5-)  (cytosol)
   Genes: DCI01S_RS13170

14. adenylate kinase (Inorganic triphosphate), EC 2.7.4.3
   AMP + triphosphate(5-) ⇌ ADP + Diphosphate  (cytosol)
   Genes: DCI01S_RS05435

15. Deoxyuridine Phosphorylase, EC 2.4.2.1, 2.4.2.2, 2.4.2.3, 2.4.2.4
   Deoxyuridine + phosphate ⇌ 2-Deoxy-D-ribose 1-phosphate + uracil  (cytosol)
   Genes: DCI01S_RS04080

16. Guanylate Kinase (GMP:ATP), EC 2.7.4.8
   ATP + GMP ⇌ ADP + GDP  (cytosol)
   Genes: DCI01S_RS07575

17. IMP Dehydrogenase, EC 1.1.1.205
   H2O + IMP + NAD+ → H+ + NADH + Xanthosine 5-phosphate  (cytosol)
   Genes: DCI01S_RS10090 or DCI01S_RS10085

18. 5-Nucleotidase (XMP), EC 3.1.3.5
   H2O + Xanthosine 5-phosphate → phosphate + xanthosine  (cytosol)
   Genes: DCI01S_RS12220

19. Purine-Nucleoside Phosphorylase (Xanthosine), EC 2.4.2.-, 2.4.2.1
   phosphate + xanthosine ⇌ alpha-D-Ribose 1-phosphate + Xanthine  (cytosol)
   Genes: DCI01S_RS04080

20. Purine-Nucleoside Phosphorylase (Adenosine), EC 2.4.2.1
   Adenosine + phosphate ⇌ Adenine + alpha-D-Ribose 1-phosphate  (cytosol)
   Genes: DCI01S_RS04080

21. Xanthosine hydrolase, EC 3.2.2.8
   H2O + xanthosine → D-ribose + Xanthine  (cytosol)
   Genes: DCI01S_RS07840

22. Inosine hydrolase, EC 3.2.2.8
   H2O + Inosine → Hypoxanthine + D-ribose  (cytosol)
   Genes: DCI01S_RS07840

23. hypoxanthine dehydrogenase, EC 1.17.1.4
   H2O + Hypoxanthine + NAD+ → H+ + NADH + Xanthine  (cytosol)
   Genes: DCI01S_RS06735 or DCI01S_RS08810 or DCI01S_RS08815 or DCI01S_RS08810

24. Nucleoside-Diphosphate Kinase (ATP:GDP), EC 2.7.4.6
   ATP + GDP ⇌ ADP + GTP  (cytosol)
   Genes: DCI01S_RS06595

25. Nucleoside-Diphosphate Kinase (ATP:UDP), EC 2.7.4.6
   ATP + UDP ⇌ ADP + UTP  (cytosol)
   Genes: DCI01S_RS06595

26. CTP Synthase (NH3), EC 6.3.4.2
   ATP + Ammonium + UTP → ADP + CTP + 2 H+ + phosphate  (cytosol)
   Genes: DCI01S_RS08655

27. 5-Nucleotidase (dAMP), EC 3.1.3.5, 3.1.3.89
   dAMP(2-) + H2O → 2-deoxyadenosine + phosphate  (cytosol)
   Genes: DCI01S_RS12220

28. Deoxyadenosine Deaminase, EC 3.5.4.4
   2-deoxyadenosine + H2O + H+ → Deoxyinosine + Ammonium  (cytosol)
   Genes: DCI01S_RS16045

29. 5-Nucleotidase (AMP), EC 3.1.3.5
   AMP + H2O → Adenosine + phosphate  (cytosol)
   Genes: DCI01S_RS12220

30. Adenosine Kinase, EC 2.7.1.20, 2.7.1.74
   Adenosine + ATP → ADP + AMP + H+  (cytosol)
   Genes: DCI01S_RS14670

31. 5-Nucleotidase (dGMP), EC 3.1.3.5, 3.1.3.89
   dGMP + H2O → Deoxyguanosine + phosphate  (cytosol)
   Genes: DCI01S_RS12220

32. 5-Nucleotidase (GMP), EC 3.1.3.5
   GMP + H2O → Guanosine + phosphate  (cytosol)
   Genes: DCI01S_RS12220

33. Guanosine ribohydrolase, EC 3.2.2.1
   Guanosine + H2O → Guanine + D-ribose  (cytosol)
   Genes: DCI01S_RS07840

34. Ribonucleoside-Diphosphate Reductase (ADP), EC 1.17.4.1
   ADP + Reduced thioredoxin → dADP + H2O + Oxidized thioredoxin  (cytosol)
   Genes: DCI01S_RS12915 and DCI01S_RS12925 and DCI01S_RS12920

35. guanylate kinase (GMPdATP), EC 2.7.4.8
   dATP + GMP ⇌ dADP + GDP  (cytosol)
   Genes: DCI01S_RS07575

36. Nucleoside-Diphosphate Kinase (ATP:dADP), EC 2.7.4.6
   ATP + dADP ⇌ ADP + dATP  (cytosol)
   Genes: DCI01S_RS06595

37. ATP:AMP Phosphotransferase Ec:2.7.4.11
   ATP + dAMP(2-) ⇌ ADP + dADP  (cytosol)
   Genes: DCI01S_RS05435

38. Ribonucleoside-Diphosphate Reductase (GDP), EC 1.17.4.1
   GDP + Reduced thioredoxin → dGDP + H2O + Oxidized thioredoxin  (cytosol)
   Genes: DCI01S_RS12920 and DCI01S_RS12925 and DCI01S_RS12915

39. Ribonucleoside-Diphosphate Reductase (UDP), EC 1.17.4.1
   Reduced thioredoxin + UDP → dUDP + H2O + Oxidized thioredoxin  (cytosol)
   Genes: DCI01S_RS12925 and DCI01S_RS12920 and DCI01S_RS12915

40. Nucleoside-Diphosphate Kinase (ATP:dUDP), EC 2.7.4.6
   ATP + dUDP ⇌ ADP + dUTP  (cytosol)
   Genes: DCI01S_RS06595

41. Sulfate Adenylyltransferase, EC 2.7.7.4
   ATP + H+ + sulfate → 5-adenylyl sulfate(2-) + Diphosphate  (cytosol)
   Genes: DCI01S_RS11460 or DCI01S_RS11465

42. Thymidylate Synthase, EC 2.1.1.45
   dUMP + 5,10-Methylenetetrahydrofolate → 7,8-Dihydrofolate + dTMP  (cytosol)
   Genes: DCI01S_RS05645

43. DTMP Kinase, EC 2.7.4.12, 2.7.4.13, 2.7.4.9
   ATP + dTMP → ADP + dTDP  (cytosol)
   Genes: DCI01S_RS03940

44. Nucleoside-Diphosphate Kinase (ATP:dTDP), EC 2.7.4.6
   ATP + dTDP ⇌ ADP + dTTP  (cytosol)
   Genes: DCI01S_RS06595

45. UMP Kinase, EC 2.7.4.14, 2.7.4.22, 2.7.4.4
   ATP + UMP ⇌ ADP + UDP  (cytosol)

46. ITPcytidine 5-phosphotransferase, EC 2.7.4.14
   Cytidine + ITP(3-) → CMP + H+ + IDP(3-)  (cytosol)
   Genes: DCI01S_RS08620

47. Nucleoside-Diphosphate Kinase (ATP:IDP), EC 2.7.4.6
   ATP + IDP(3-) ⇌ ADP + ITP(3-)  (cytosol)
   Genes: DCI01S_RS06595